M_xanthus_model_V3_hdca_ttdca (BondonMickael/M_xanthus-E_coli-Predation): Pentose phosphate pathway
Organism: an organism or community that the file does not name
15 reactions and 15 genes.
The model file names no subsystems; reactions are grouped by the subsystem or pathway that their identifiers have in BiGG, VMH, KEGG or MetaCyc, so a group may be only a fragment of its pathway.

1. beta-D-Glucose:NAD+ 1-oxoreductase (rxn01108_c), EC 1.1.1.47, 1.1.1.118
   beta-D-Glucose + NAD <-> Gluconolactone + H+ + NADH  (cytosol)
   Genes: MXAN_0040 and MXAN_6169

2. beta-D-Glucose:NADP+ 1-oxoreductase (rxn01109_c), EC 1.1.1.47, 1.1.1.119
   beta-D-Glucose + NADP <-> Gluconolactone + H+ + NADPH  (cytosol)
   Genes: MXAN_0040 and MXAN_6169

3. D-glucose:NADP+ 1-oxidoreductase (rxn04945_c), EC 1.1.1.119, 1.1.1.360
   D-Glucose + NADP <-> Gluconolactone + H+ + NADPH  (cytosol)
   Genes: MXAN_0040 and MXAN_6169

4. ATP:D-ribose 5-phosphotransferase (rxn00772_c), EC 2.7.1.15
   ATP + D-Ribose -> ADP + H+ + ribose-5-phosphate  (cytosol)
   Genes: MXAN_3720

5. D-ribose-5-phosphate aldose-ketose-isomerase [c] (rxn00777_c), EC 5.3.1.6
   ribose-5-phosphate <-> D-Ribulose5-phosphate  (cytosol)
   Genes: MXAN_5489 or MXAN_4767 or MXAN_5489

6. D-Ribulose-5-phosphate 3-epimerase (rxn01116_c), EC 5.1.3.1
   D-Ribulose5-phosphate <-> D-Xylulose5-phosphate  (cytosol)
   Genes: MXAN_6297

7. Sedoheptulose-7-phosphate:D-glyceraldehyde-3-phosphate glycolaldehyde transferase [c] (rxn01200_c), EC 2.2.1.1
   Glyceraldehyde3-phosphate + Sedoheptulose7-phosphate <-> ribose-5-phosphate + D-Xylulose5-phosphate  (cytosol)
   Genes: MXAN_7358

8. ATP:D-ribose-5-phosphate diphosphotransferase [c] (rxn00770_c), EC 2.7.6.1
   ATP + ribose-5-phosphate <-> AMP + PRPP  (cytosol)
   Genes: MXAN_5075 and MXAN_7156

9. 6-Phospho-D-glucono-1,5-lactone lactonohydrolase (rxn01476_c), EC 3.1.1.31
   6-phospho-D-glucono-1-5-lactone + H2O -> 6-Phospho-D-gluconate + H+  (cytosol)
   Genes: MXAN_0952 or MXAN_0952

10. 6-Phospho-D-gluconate:NADP+ 2-oxidoreductase (decarboxylating) (rxn01115_c), EC 1.1.1.351, 1.1.1.44
   6-Phospho-D-gluconate + NADP -> CO2 + NADPH + D-Ribulose5-phosphate  (cytosol)
   Genes: MXAN_0951

11. 2-deoxy-D-ribose-5-phosphate acetaldehyde-lyase (D-glyceraldehyde-3-phosphate-forming) [c] (rxn00784_c), EC 4.1.2.4
   deoxyribose-5-phosphate <-> Acetaldehyde + Glyceraldehyde3-phosphate  (cytosol)
   Genes: MXAN_5719

12. sedoheptulose-7-phosphate:D-glyceraldehyde-3-phosphate glyceronetransferase [c] (rxn01333_c), EC 2.2.1.2
   Glyceraldehyde3-phosphate + Sedoheptulose7-phosphate <-> D-Erythrose4-phosphate + D-fructose-6-phosphate  (cytosol)
   Genes: MXAN_5922

13. Deoxyribokinase (rxn01987_c), EC 2.7.1.15
   deoxyribose-5-phosphate + ADP + H+ <-> ATP + Thyminose  (cytosol)
   Genes: MXAN_3720

14. D-Gluconate:(acceptor) 2-oxidoreductase (rxn01279_c), EC 1.1.99.3
   FAD + GLCN + H+ <-> 2-Dehydro-D-gluconate + FADH2  (cytosol)
   Genes: MXAN_1341

15. ATP:D-Gluconate 6-phosphotransferase (rxn01275_c), EC 2.7.1.12
   ATP + GLCN -> 6-Phospho-D-gluconate + ADP + H+  (cytosol)
   Genes: MXAN_0616

Genes: MXAN_0040, MXAN_6169, MXAN_5489, MXAN_4767, MXAN_3720, MXAN_6297, MXAN_0952, MXAN_5922, MXAN_5719, MXAN_5075, MXAN_7156, MXAN_0951, MXAN_1341, MXAN_7358, MXAN_0616